Sulfur metabolism in Escherichia coli O157:H7 str. Sakai
Subsystem of AGORA 1.03 Escherichia coli O157:H7 str. Sakai, a genome-scale metabolic model of Escherichia coli O157:H7 str. Sakai. It holds 10 reactions and 19 genes.

- Menaquinol 8 + Phosphoadenosine phosphosulfate => 2 H+ + Menaquinone 8 + adenosine 3,5-bismonophosphate(4-) + Sulfite in the cytosol. Adenosine phosphosulfate reductase (Menaquinol), encoded by 386585.9.peg.3781.
- 3 Oxidized ferredoxin + 3 H2O + Hydrogen sulfide <=> 3 Reduced ferredoxin + 2 H+ + Sulfite in the cytosol. Sulfite reductase (ferredoxin), encoded by 386585.9.peg.3782 and 386585.9.peg.3783.
- hydrogen cyanide + thiosulfate(2-) <=> H+ + Sulfite + thiocyanate in the cytosol. Thiosulfate Sulfurtransferase, encoded by 386585.9.peg.4458.
- 2-Demethylmenaquinol 8 [cytosol] + Dimethyl sulfoxide [extracellular space] => 2-Demethylmenaquinone 8 [cytosol] + Dimethyl sulfide [extracellular space] + H2O [extracellular space]. Dimethyl sulfoxide reductase (2-demethylmenaquinone), encoded by (ECs3384 and ECs3383 and ECs3382) or (ECs0979 and ECs0980 and ECs0981) or (ECs2293 and ECs2294 and ECs2295 and ECs2296).
- Dimethyl sulfoxide [extracellular space] + Menaquinol 8 [cytosol] => Dimethyl sulfide [extracellular space] + H2O [extracellular space] + Menaquinone 8 [cytosol]. Dimethyl sulfoxide reductase (Menaquinol), encoded by (ECs3384 and ECs3383 and ECs3382) or (ECs0979 and ECs0980 and ECs0981) or (ECs2293 and ECs2294 and ECs2295 and ECs2296).
- ATP + GTP + H2O + sulfate => 5-adenylyl sulfate(2-) + GDP + phosphate + Diphosphate in the cytosol. Sulfate adenyltransferase (EC 2.7.7.4), encoded by 386585.9.peg.3768 and 386585.9.peg.3769.
- 2-Oxoglutarate + O2 + Taurine => Aminoacetaldehyde + CO2 + H+ + Sulfite + Succinate in the cytosol. Taurine dioxygenase (EC 1.14.11.17), encoded by 386585.9.peg.517.
- Reduced FMN + O2 + Taurine => Aminoacetaldehyde + FMN + H2O + H+ + Sulfite in the cytosol. FMN-dependent monooxygenase taurine, encoded by 386585.9.peg.1140.
- H2O + Phosphoadenosine phosphosulfate + Reduced thioredoxin => AMP + 2 H+ + phosphate + Sulfite + Oxidized thioredoxin in the cytosol. AMP,sulfite:thioredoxin-disulfide oxidoreductase(adenosine-5-phosphosulfate-forming), encoded by 386585.9.peg.3781.
- H+ + NADPH + Oxidized thioredoxin <=> NADP+ + Reduced thioredoxin in the cytosol. Thioredoxin reductase (EC 1.8.1.9), encoded by 386585.9.peg.1089.